A KEGG organism pathway
Organism: Listeria monocytogenes serotype 4b LL195 (Prokaryotes > Bacteria > Bacilli > Listeria)
The steps and any description are KEGG's general ones. This genome's genes are matched to them by orthology.

Reactions
  Acetyl-CoA => Acetoacetyl-CoA. 2 Acetyl-CoA <=> CoA + Acetoacetyl-CoA (R00238, EC 2.3.1.9). Catalysed by acetyl-CoA C-acetyltransferase: thlA (BN389_14400).
  Hydrogen peroxide => Oxygen. 2 Hydrogen peroxide <=> Oxygen + 2 H2O (R00009, EC 1.11.1.6). Catalysed by catalase: kat (BN389_27650).
  Glycine => L-Serine. 5,10-Methylenetetrahydrofolate + Glycine + H2O <=> Tetrahydrofolate + L-Serine (R00945, EC 2.1.2.1). Catalysed by glycine hydroxymethyltransferase: glyA (BN389_25010).
  Glycine => Ammonia. Glycine + Tetrahydrofolate + NAD+ <=> 5,10-Methylenetetrahydrofolate + Ammonia + CO2 + NADH + H+ (R01221, EC 1.4.1.27). Catalysed by glycine cleavage system P protein (glycine dehydrogenase) subunit 1: gcvPA (BN389_13730); glycine cleavage system P protein (glycine dehydrogenase) subunit 2: gcvPB (BN389_13740); dihydrolipoyl dehydrogenase: pdhD (BN389_10870), bfmBC (BN389_13950); glycine cleavage system T protein (aminomethyltransferase): gcvT (BN389_13720); glycine cleavage system H protein: gcvH (BN389_23880).
  Acetyl-CoA + Oxaloacetate <=> Citrate. Citrate + CoA <=> Acetyl-CoA + H2O + Oxaloacetate (R00351, EC 2.3.3.1, 2.3.3.5). Catalysed by citrate synthase: citZ (BN389_15920).
  Citrate <=> cis-Aconitate. Citrate <=> cis-Aconitate + H2O (R01325, EC 4.2.1.3). Catalysed by aconitate hydratase: citB (BN389_16650).
  cis-Aconitate <=> Isocitrate. Isocitrate <=> cis-Aconitate + H2O (R01900, EC 4.2.1.3). Catalysed by aconitate hydratase: citB.
  Formate <=> CO2. Formate + NAD+ <=> H+ + CO2 + NADH (R00519, EC 1.17.1.9). Catalysed by formate dehydrogenase major subunit: yrhE (BN389_25460).
  L-Glutamate => L-Glutamine. ATP + L-Glutamate + Ammonia <=> ADP + Orthophosphate + L-Glutamine (R00253, EC 6.3.1.2). Catalysed by glutamine synthetase: glnA (BN389_13230).
  D-Glycerate => 2-Phospho-D-glycerate. D-Glycerate + ATP <=> 2-Phospho-D-glycerate + ADP (R08572, EC 2.7.1.165). Catalysed by glycerate 2-kinase: glxK (BN389_27110), glxK_2 (BN389_28140).
  Acetate => Acetyl-CoA. ATP + Acetate + CoA <=> AMP + Diphosphate + Acetyl-CoA (R00235, EC 6.2.1.1). Catalysed by acetyl-CoA synthetase: ytcI (BN389_26890).

This pathway is Glyoxylate and dicarboxylate metabolism - Listeria monocytogenes serotype 4b LL195.
KEGG pathway lmog00630
Class: Metabolism > Carbohydrate metabolism

Modules complete in this genome
  Glycine cleavage system (M00621)
